output_orthofinder_from_CFT073 (PaulineGHG/aucomana): D-galactose detoxification
Organism: an organism or community that the file does not name
3 reactions and 3 genes.

reaction | equation | compartment | EC | gene rule | PMID
GALACTOKIN-RXN: Galactokinase | α-D-galactopyranose + ATP <-> H+ + α-D-galactose 1-phosphate + ADP | cytosol | - | LF82_0794 | -
UTPHEXPURIDYLYLTRANS-RXN: Galactose-1-phosphate uridylyltransferase | H+ + UTP + α-D-galactose 1-phosphate <-> UDP-α-D-galactose + diphosphate | cytosol | - | LF82_0799 | -
UDPGLUCEPIM-RXN: UDP-glucose 4-epimerase | UDP-α-D-glucose <-> UDP-α-D-galactose | cytosol | - | LF82_0792 | -